Lactobacillus johnsonii 16 (Tjmoutinho/Lactobacillus): Pentose phosphate pathway
Organism: Lactobacillus johnsonii 16
14 reactions and 15 genes.
The model file names no subsystems; reactions are grouped by the subsystem or pathway that their identifiers have in BiGG, VMH, KEGG or MetaCyc, so a group may be only a fragment of its pathway.

- ATP + D-Ribose <=> ADP + H+ + ribose-5-phosphate in the cytosol. ATP:D-ribose 5-phosphotransferase (EC 2.7.1.15), encoded by 1033983_._3_._peg_._1528.
- ATP + ribose-5-phosphate <=> AMP + H+ + PRPP in the cytosol. ATP:D-ribose-5-phosphate diphosphotransferase (EC 2.7.6.1), encoded by 1033983_._3_._peg_._1784 or 1033983_._3_._peg_._875.
- Glyceraldehyde3-phosphate + Sedoheptulose7-phosphate <=> ribose-5-phosphate + D-Xylulose5-phosphate in the cytosol. Sedoheptulose-7-phosphate:D-glyceraldehyde-3-phosphate glycolaldehyde transferase (EC 2.2.1.1), encoded by 1033983_._3_._peg_._721.
- Ribose 1-phosphate <=> ribose-5-phosphate in the cytosol. D-Ribose 1,5-phosphomutase (EC 5.4.2.2, 5.4.2.7), encoded by 1033983_._3_._peg_._1779.
- D-Ribulose5-phosphate <=> D-Xylulose5-phosphate in the cytosol. D-Ribulose-5-phosphate 3-epimerase (EC 5.1.3.1), encoded by 1033983_._3_._peg_._1644 or 1033983_._3_._peg_._1061.
- Phosphate + D-Xylulose5-phosphate => H2O + Glyceraldehyde3-phosphate + Acetylphosphate in the cytosol. D-Xylulose 5-phosphate D-glyceraldehyde-3-phosphate-lyase (adding phosphate; acetyl-phosphate-forming) (EC 4.1.2.22, 4.1.2.9), encoded by 1033983_._3_._peg_._1523.
- deoxyribose-5-phosphate <=> Acetaldehyde + Glyceraldehyde3-phosphate in the cytosol. 2-deoxy-D-ribose-5-phosphate acetaldehyde-lyase (D-glyceraldehyde-3-phosphate-forming) (EC 4.1.2.4), encoded by 1033983_._3_._peg_._621.
- ATP + 2-keto-3-deoxygluconate <=> ADP + H+ + 2-Keto-3-deoxy-6-phosphogluconate in the cytosol. ATP:2-dehydro-3-deoxy-D-gluconate 6-phosphotransferase (EC 2.7.1.178, 2.7.1.45), encoded by 1033983_._3_._peg_._41.
- ATP + Glycerate <=> ADP + H+ + 2-Phospho-D-glycerate in the cytosol. ATP:(R)-glycerate 2-phosphotransferase (EC 2.7.1.-, 2.7.1.165, 2.7.1.31), encoded by 1033983_._3_._peg_._1673.
- ADP + H+ + deoxyribose-5-phosphate <=> ATP + Thyminose in the cytosol. Deoxyribokinase (EC 2.7.1.15), encoded by 1033983_._3_._peg_._1528.
- ATP + GLCN <=> ADP + H+ + 6-Phospho-D-gluconate in the cytosol. ATP:D-Gluconate 6-phosphotransferase (EC 2.7.1.12), encoded by 1033983_._3_._peg_._427 or 1033983_._3_._peg_._427.
- NADP + 6-Phospho-D-gluconate => NADPH + CO2 + D-Ribulose5-phosphate in the cytosol. 6-Phospho-D-gluconate:NADP+ 2-oxidoreductase (decarboxylating) (EC 1.1.1.351, 1.1.1.44), encoded by 1033983_._3_._peg_._1253.
- NADP + beta-D-Glucose 6-phosphate <=> NADPH + H+ + 6-phospho-D-glucono-1-5-lactone in the cytosol. beta-D-Glucose-6-phosphate:NADP+ 1-oxoreductase (EC 1.1.1.49), encoded by 1033983_._3_._peg_._347.
- H2O + 6-phospho-D-glucono-1-5-lactone => H+ + 6-Phospho-D-gluconate in the cytosol. 6-Phospho-D-glucono-1,5-lactone lactonohydrolase (EC 3.1.1.31), encoded by 1033983_._3_._peg_._1278.